Bile acid metabolism in Salmonella enterica subsp enterica serovar Agona str SH10GFN094
Subsystem of AGORA2 Salmonella enterica subsp enterica serovar Agona str SH10GFN094, a genome-scale metabolic model of Salmonella enterica subsp enterica serovar Agona str SH10GFN094, version 2.01. It holds 3 reactions and 2 genes.

1. Glycodeoxycholate hydrolysis by bile salt hydrolase (EC 3.5.1.24), periplasmatic
   Glycodeoxycholic Acid + Water -> deoxycholic acid + Glycine + proton  (periplasm)

2. rxn03289
   3alpha,7alpha,12alpha,24-Tetrahydroxy-5beta-cholestanoyl-CoA + Nicotinamide adenine dinucleotide <-> 3alpha,7alpha,12alpha-trihydroxy-24-oxo-5beta-cholestan-26-oyl-CoA(4-) + proton + Nicotinamide adenine dinucleotide - reduced  (cytosol)
   Genes: F515_RS39245 or F515_RS28635

3. Taurodeoxycholate hydrolysis by bile salt hydrolase (EC 3.5.1.24), periplasmatic
   Water + Taurodeoxycholic acid -> deoxycholic acid + Taurine  (periplasm)